AGORA 1.03 Achromobacter xylosoxidans A8: Terpenoid backbone biosynthesis
Organism: Achromobacter xylosoxidans A8
17 reactions and 11 genes.

- Glyceraldehyde 3-phosphate + H+ + pyruvate => CO2 + 1-deoxy-D-xylulose 5-phosphate in the cytosol. 1-deoxy-D-xylulose 5-phosphate synthase (EC 2.2.1.7), encoded by 762376.5.peg.1830.
- 1-deoxy-D-xylulose 5-phosphate + H+ + NADPH <=> 2-C-methyl-D-erythritol 4-phosphate + NADP+ in the cytosol. 1-deoxy-D-xylulose reductoisomerase, reversible, encoded by g.3268.peg.2407.
- 2-C-methyl-D-erythritol 4-phosphate + CTP + H+ => 4-(cytidine 5-diphospho)-2-C-methyl-D-erythritol + Diphosphate in the cytosol. 2-C-methyl-D-erythritol 4-phosphate cytidylyltransferase (EC 2.7.7.60), encoded by g.3268.peg.772.
- 4-(cytidine 5-diphospho)-2-C-methyl-D-erythritol + ATP => 2-phospho-4-(cytidine 5-diphospho)-2-C-methyl-D-erythritol + ADP + H+ in the cytosol. 4-(cytidine 5-diphospho)-2-C-methyl-D-erythritol kinase (EC 2.7.1.148), encoded by g.3268.peg.5119.
- 2-phospho-4-(cytidine 5-diphospho)-2-C-methyl-D-erythritol => 2-C-methyl-D-erythritol 2,4-cyclodiphosphate + CMP in the cytosol. 2-C-methyl-D-erythritol 2,4-cyclodiphosphate synthase (EC 4.6.1.12), encoded by g.3268.peg.600.
- 2-C-methyl-D-erythritol 2,4-cyclodiphosphate + NADH => 1-hydroxy-2-methyl-2-(E)-butenyl 4-diphosphate + H2O + NAD+ in the cytosol. 2C-methyl-D-erythritol 2,4 cyclodiphosphate dehydratase, encoded by g.3268.peg.1347.
- 1-hydroxy-2-methyl-2-(E)-butenyl 4-diphosphate + H+ + NADH => Dimethylallyl diphosphate + H2O + NAD+ in the cytosol. 1-hydroxy-2-methyl-2-(E)-butenyl 4-diphosphate reductase (dmpp) (EC 1.17.1.2), encoded by g.3268.peg.501.
- 1-hydroxy-2-methyl-2-(E)-butenyl 4-diphosphate + H+ + NADPH <=> Dimethylallyl diphosphate + H2O + NADP+ in the cytosol. 4-hydroxy-3-methylbut-2-enyl diphosphate reductase (NADP), reversible, encoded by g.3268.peg.501.
- 1-hydroxy-2-methyl-2-(E)-butenyl 4-diphosphate + H+ + NADH => H2O + Isopentenyl diphosphate + NAD+ in the cytosol. 1-hydroxy-2-methyl-2-(E)-butenyl 4-diphosphate reductase (ipdp) (EC 1.17.1.2), encoded by g.3268.peg.501.
- 2-trans,6-trans,10-trans-geranylgeranyl diphosphate(3-) + Isopentenyl diphosphate => all-trans-Pentaprenyl diphosphate + Diphosphate in the cytosol. geranylgeranyltranstransferase (EC 2.5.1.81), encoded by g.3268.peg.5624 or g.3268.peg.626.
- Isopentenyl diphosphate + all-trans-Pentaprenyl diphosphate => all-trans-Hexaprenyl diphosphate + Diphosphate in the cytosol. trans-pentaprenyltranstransferase (EC 2.5.1.-), encoded by g.3268.peg.5624 or g.3268.peg.626.
- all-trans-Hexaprenyl diphosphate + Isopentenyl diphosphate => all-trans-Heptaprenyl diphosphate + Diphosphate in the cytosol. trans-hexaprenyltranstransferase (EC 2.5.1.-), encoded by g.3268.peg.626 or g.3268.peg.5624.
- all-trans-Heptaprenyl diphosphate + Isopentenyl diphosphate => all-trans-Octaprenyl diphosphate + Diphosphate in the cytosol. all-trans-Heptaprenyltransferase, encoded by g.3268.peg.626 or g.3268.peg.5624.
- 1-hydroxy-2-methyl-2-(E)-butenyl 4-diphosphate + H+ + NADPH => H2O + Isopentenyl diphosphate + NADP+ in the cytosol. isopentenyl-diphosphateNAD(P)+ oxidoreductase, encoded by g.3268.peg.501.
- 2 2-trans,6-trans,10-trans-geranylgeranyl diphosphate(3-) <=> Prephytoene diphosphate + Diphosphate in the cytosol. geranylgeranyltransferase, encoded by g.3268.peg.3410 or g.3268.peg.3082.
- Prephytoene diphosphate <=> Phytoene + Diphosphate in the cytosol. geranylgeranyltransferase, encoded by g.3268.peg.3082 or g.3268.peg.3410.
- Prephytoene diphosphate <=> 15-cis-Phytoene + Diphosphate in the cytosol. geranylgeranyltransferase, encoded by g.3268.peg.3410 or g.3268.peg.3082.